One subsystem of 1033743.3 (emmamglass/ProbioticsAndWomensHealth), a genome-scale metabolic model of Paenibacillus senegalensis JC66: 4 reactions and 4 genes.
The model file names no subsystems; reactions are grouped by the subsystem or pathway that their identifiers have in BiGG, VMH, KEGG or MetaCyc, so a group may be only a fragment of its pathway.
The model names genes by KEGG entries, such as dun:FDZ78_00815. These are probably homologs, not this organism's own genes.

1. Beta-D-Glucosyl-2-Coumarinate Glucohydrolase, EC 3.2.1.21
   beta-D-Glucosyl-2-coumarinate + H2O ⇌ 2-Coumarinate + beta-D-Glucose  (cytosol)
   Genes: dun:FDZ78_00815 or bkw:BkAM31D_09200

2. phenylacrylic acid decarboxylase, EC 4.1.1.-
   4-Coumarate + H+ → 4-Vinylphenol + CO2  (cytosol)
   Genes: ppsc:EHS13_19285

3. rxn02415, EC 4.1.1.-
   Caffeate + H+ → 3,4-Dihydroxystyrene + CO2  (cytosol)
   Genes: ppsc:EHS13_19285

4. S-Adenosyl-L-Methionine:Caffeoyl-Coa 3-O-Methyltransferase, EC 2.1.1.104
   5-Hydroxyferuloyl-CoA + S-Adenosyl-L-methionine ⇌ Sinapoyl-CoA + S-Adenosyl-homocysteine + H+  (cytosol)
   Genes: pnp:IJ22_05810

Subsystem: Phenylpropanoid biosynthesis